guanine and guanosine salvage II in an organism or community that the file does not name
Subsystem of filtered-Reactions.tbl (DriesClose/Validation-PaRMMoSaHN), a genome-scale metabolic model of an organism or community that the file does not name. It holds 12 reactions and 2 genes.

1. Adenosine ribohydrolase, EC 3.2.2.1
   H2O + Adenosine → Adenine + D-Ribose  (cytosol)
   Genes: OCPOBL_04645 or OCPOBL_28830
   KEGG R01245; MetaNetX MNXR95459

2. Xanthosine ribohydrolase, EC 3.2.2.1
   H2O + Xanthosine ⇌ D-Ribose + XAN  (cytosol)
   Genes: OCPOBL_04645 or OCPOBL_28830
   KEGG R02143; MetaNetX MNXR105245

3. N-D-ribosylpurine ribohydrolase, EC 3.2.2.1
   H2O + Nebularine ⇌ D-Ribose + Purine  (cytosol)
   Genes: OCPOBL_04645 or OCPOBL_28830
   KEGG R02341; MetaNetX MNXR107451

4. N-D-ribosylpurine ribohydrolase, EC 3.2.2.1
   H2O + Nebularine ⇌ Purine + beta-D-Ribofuranose  (cytosol)
   Genes: OCPOBL_04645 or OCPOBL_28830

5. Adenosine ribohydrolase, EC 3.2.2.1
   H2O + Adenosine ⇌ Adenine + beta-D-Ribofuranose  (cytosol)
   Genes: OCPOBL_04645 or OCPOBL_28830

6. Guanosine ribohydrolase, EC 3.2.2.1
   H2O + Guanosine ⇌ Guanine + beta-D-Ribofuranose  (cytosol)
   Genes: OCPOBL_04645 or OCPOBL_28830

7. Inosine ribohydrolase, EC 3.2.2.1
   H2O + Inosine ⇌ HYXN + beta-D-Ribofuranose  (cytosol)
   Genes: OCPOBL_04645 or OCPOBL_28830

8. Xanthosine ribohydrolase, EC 3.2.2.1
   H2O + Xanthosine ⇌ XAN + beta-D-Ribofuranose  (cytosol)
   Genes: OCPOBL_04645 or OCPOBL_28830

9. N-Ribosylnicotinamide ribohydrolase, EC 3.2.2.1
   H2O + N-Ribosylnicotinamide → H+ + D-Ribose + Nicotinamide  (cytosol)
   Genes: OCPOBL_04645 or OCPOBL_28830
   KEGG R01273; MetaNetX MNXR106899

10. Guanosine ribohydrolase, EC 3.2.2.1
   H2O + Guanosine → D-Ribose + Guanine  (cytosol)
   Genes: OCPOBL_04645 or OCPOBL_28830
   KEGG R01677; MetaNetX MNXR100392

11. Inosine ribohydrolase, EC 3.2.2.1
   H2O + Inosine → D-Ribose + HYXN  (cytosol)
   Genes: OCPOBL_04645 or OCPOBL_28830
   KEGG R01770; MetaNetX MNXR100844

12. N-ribosylnicotinamide ribohydrolase, EC 3.2.2.1
   H2O + N-Ribosylnicotinamide → H+ + Nicotinamide + beta-D-Ribofuranose  (cytosol)
   Genes: OCPOBL_04645 or OCPOBL_28830

Genes: OCPOBL_04645, OCPOBL_28830